One subsystem of Path2Models BMID000000140596, a genome-scale metabolic model of Olsenella uli (strain ATCC 49627 / DSM 7084 / CIP 109912 / JCM 12494 / VPI D76D-27C): 19 reactions and 28 genes.
The model assigns no subsystems; reactions are grouped by the KEGG pathway of their KEGG reaction, so a group may be only a fragment of its pathway. Arrows are two-way because the pipeline did not curate directions.

reaction | equation | compartment | EC | gene rule | PMID
alpha-D-Glucose 1-phosphate 1,6-phosphomutase | alpha-D-glucose 6-phosphate(2-) ⇌ alpha-D-glucose 1-phosphate(2-) | intracellular | 5.4.2.10, 5.4.2.2, 5.4.2.5, 5.4.2.6, 5.4.2.8 | OLSU_RS02860 or MetaCyc_GHMD_148_MONOMER or MetaCyc_GHMD_589_MONOMER | -
UTP:alpha-D-glucose-1-phosphate uridylyltransferase | H(+) + diphosphate(3-) + UDP-D-glucose(2-) ⇌ H(+) + UTP (3-) + alpha-D-glucose 1-phosphate(2-) | intracellular | 2.7.7.9 | OLSU_RS00730 | -
UDP-glucose:alpha-D-galactose-1-phosphate uridylyltransferase | alpha-D-galactose 1-phosphate(2-) + UDP-D-glucose(2-) ⇌ alpha-D-glucose 1-phosphate(2-) + UDP-alpha-D-galactose | intracellular | 2.7.7.12 | - | -
UDP-glucose 4-epimerase | UDP-D-glucose(2-) ⇌ UDP-alpha-D-galactose | intracellular | 5.1.3.2 | galE or MetaCyc_GHMD_1596_MONOMER | -
UDP-D-galactopyranose furanomutase | UDP-alpha-D-galactose ⇌ UDP-alpha-D-galactofuranose | intracellular | 5.4.99.9 | MetaCyc_GHMD_848_MONOMER | -
UTP:D-Tagatose 6-phosphate 1-phosphotransferase | 2 H(+) + D-tagatose 1,6-bisphosphate + UDP ⇌ UTP (3-) + D-tagatofuranose 6-phosphate(2-) | intracellular | 2.7.1.11 | OLSU_RS02435 or OLSU_RS05910 | -
ATP:D-tagatose-6-phosphate 1-phosphotransferase | H(+) + D-tagatose 1,6-bisphosphate + ADP ⇌ ATP + D-tagatofuranose 6-phosphate(2-) | intracellular | 2.7.1.11, 2.7.1.144, 2.7.1.145, 2.7.1.56 | OLSU_RS02435 or OLSU_RS05910 | -
CTP:D-Tagatose 6-phosphate 1-phosphotransferase | 2 H(+) + D-tagatose 1,6-bisphosphate + CDP ⇌ CTP(3-) + D-tagatofuranose 6-phosphate(2-) | intracellular | 2.7.1.11 | OLSU_RS02435 or OLSU_RS05910 | -
ITP:D-Tagatose 6-phosphate 1-phosphotransferase | 2 H(+) + D-tagatose 1,6-bisphosphate + IDP ⇌ ITP(3-) + D-tagatofuranose 6-phosphate(2-) | intracellular | 2.7.1.11 | OLSU_RS02435 or OLSU_RS05910 | -
ATP:alpha-D-glucose 6-phosphotransferase | H(+) + alpha-D-glucose 6-phosphate(2-) + ADP ⇌ ATP + alpha-D-glucose | intracellular | 2.7.1.1, 2.7.1.2 | OLSU_RS02635 or OLSU_RS06420 | -
alpha-D-Glucose 6-phosphate phosphohydrolase | H2O + alpha-D-glucose 6-phosphate(2-) ⇌ phosphate + alpha-D-glucose | intracellular | 3.1.3.9 | OLSU_RS02635 or OLSU_RS06420 | -
Protein-N(pai)-phosphohistidine:sugar N(pai)-phosphotransferase | 2 H(+) + galactitol 1-phosphate + Protein histidine ⇌ galactitol + Protein N(pi)-phospho-L-histidine | intracellular | 2.7.1.69 | OLSU_RS00080 or OLSU_RS00085 or OLSU_RS00565 or OLSU_RS00570 or OLSU_RS00590 or OLSU_RS01960 or OLSU_RS01965 or OLSU_RS01970 or OLSU_RS02010 or OLSU_RS02015 or OLSU_RS08450 or OLSU_RS08480 | -
Protein-N(pai)-phosphohistidine:N-Acetyl-D-galactosamine N(pai)-phosphotransferase | 2 H(+) + Protein histidine + N-acetyl-D-galactosamine 6-phosphate ⇌ N-acetyl-D-galactosamine + Protein N(pi)-phospho-L-histidine | intracellular | 2.7.1.69 | OLSU_RS03200 | -
Protein-N(pai)-phosphohistidine:D-Galactosamine N(pai)-phosphotransferase | 2 H(+) + D-galactosamine 6-phosphate + Protein histidine ⇌ Protein N(pi)-phospho-L-histidine + D-Chondrosamine | intracellular | 2.7.1.69 | OLSU_RS03200 | -
Stachyose fructohydrolase | stachyose + H2O ⇌ beta-D-fructofuranose + manninotriose | intracellular | 3.2.1.26 | OLSU_RS02160 | -
Raffinose fructohydrolase | H2O + raffinose ⇌ melibiose + beta-D-fructofuranose | intracellular | 3.2.1.26 | OLSU_RS02160 | -
D-Galactonate hydro-lyase | D-galactonate ⇌ 2-dehydro-3-deoxy-D-galactonate + H2O | intracellular | 4.2.1.6 | dgoD | -
D-tagatose 1,6-bisphosphate D-glyceraldehyde-3-phosphate-lyase (glycerone-phosphate-forming) | D-tagatose 1,6-bisphosphate ⇌ D-glyceraldehyde 3-phosphate + glycerone phosphate | intracellular | 4.1.2.40 | MetaCyc_GHMD_682_MONOMER | -
N-acetyl-D-galactosamine 6-phosphate amidohydrolase | H2O + N-acetyl-D-galactosamine 6-phosphate ⇌ acetate + D-galactosamine 6-phosphate | intracellular | 3.5.1.25 | MetaCyc_GHMD_548_MONOMER | -

Subsystem: Galactose metabolism